Merged_Matrix_Aarash_Sampling (opencobra/cobratoolbox): Reactions with no subsystem (part 126 of 165)
Organism: Escherichia coli str. K-12 substr. MG1655
21493 reactions and 207 genes.

reaction | equation | compartment | EC | gene rule | PMID
tl_ini_b2563_3_rib | b2563_mRNA_1 + 3 fmet_tRNA_met + 3 H2O + 3 rib_30_ini + 3 rib_50 → 3 IF1_inact + 3 IF2-GDP + 3 IF3_inact + 3 H+ + 3 Phosphate + rib_ini_b2563_3 | several | - | - | -
tl_ini_b2563_7_rib | b2563_mRNA_1 + 7 fmet_tRNA_met + 7 H2O + 7 rib_30_ini + 7 rib_50 → 7 IF1_inact + 7 IF2-GDP + 7 IF3_inact + 7 H+ + 7 Phosphate + rib_ini_b2563_7 | several | - | - | -
b2564_v1_mRNA_CONV | b2564_v1_mRNA → b2564_mRNA_1 | several | - | - | -
tl_ini_b2564_14_rib | b2564_mRNA_1 + 14 fmet_tRNA_met + 14 H2O + 14 rib_30_ini + 14 rib_50 → 14 IF1_inact + 14 IF2-GDP + 14 IF3_inact + 14 H+ + 14 Phosphate + rib_ini_b2564_14 | several | - | - | -
tl_ini_b2564_1_rib | b2564_mRNA_1 + fmet_tRNA_met + H2O + rib_30_ini + rib_50 → IF1_inact + IF2-GDP + IF3_inact + H+ + Phosphate + rib_ini_b2564_1 | several | - | - | -
tl_ini_b2564_7_rib | b2564_mRNA_1 + 7 fmet_tRNA_met + 7 H2O + 7 rib_30_ini + 7 rib_50 → 7 IF1_inact + 7 IF2-GDP + 7 IF3_inact + 7 H+ + 7 Phosphate + rib_ini_b2564_7 | several | - | - | -
b2565_mRNA_CONV | b2565_mRNA → b2565_mRNA_1 | several | - | - | -
tl_ini_b2565_14_rib | b2565_mRNA_1 + 14 fmet_tRNA_met + 14 H2O + 14 rib_30_ini + 14 rib_50 → 14 IF1_inact + 14 IF2-GDP + 14 IF3_inact + 14 H+ + 14 Phosphate + rib_ini_b2565_14 | several | - | - | -
tl_ini_b2565_1_rib | b2565_mRNA_1 + fmet_tRNA_met + H2O + rib_30_ini + rib_50 → IF1_inact + IF2-GDP + IF3_inact + H+ + Phosphate + rib_ini_b2565_1 | several | - | - | -
tl_ini_b2565_7_rib | b2565_mRNA_1 + 7 fmet_tRNA_met + 7 H2O + 7 rib_30_ini + 7 rib_50 → 7 IF1_inact + 7 IF2-GDP + 7 IF3_inact + 7 H+ + 7 Phosphate + rib_ini_b2565_7 | several | - | - | -
b2566_mRNA_CONV | b2566_mRNA → b2566_mRNA_1 | several | - | - | -
b2567_mRNA_CONV | b2567_mRNA → b2567_mRNA_1 | several | - | - | -
TU524_DNA_act_bind | TU524_DNA_neu → TU524_DNA_act | several | - | - | -
tscr_ini_TU524 | RNAP_70 + TU524_DNA_act + 4 ATP C10H12N5O13P3 + 6 CTP C9H12N3O14P3 + 2 GTP C10H12N5O14P3 + 4 UTP C9H11N2O15P3 → RpoD_mono_inact + 15 Diphosphate + transcr_ini_TU524_cplx | several | - | - | -
tscr_elo_TU524_ini_rho_dep | GreA_mono + GreB_mono + Mfd_mono + NusA_mono + NusG_mono + Rho_hexa + RpoZ_mono + transcr_ini_TU524_cplx ⇌ transcr_elo_TU524_cplx | several | - | - | -
tscr_elo_term_TU524_rho_dep | 1503 ATP C10H12N5O13P3 + 1750 CTP C9H12N3O14P3 + 1881 GTP C10H12N5O14P3 + 3 H2O + transcr_elo_TU524_cplx + 1407 UTP C9H11N2O15P3 → GreA_mono_inact + GreB_mono_inact + Mfd_mono_inact + NusA_mono_inact + NusG_mono_inact + Rho_hexa_inact + RpoZ_mono_inact + TU524_DNA_neu + TU524_mRNA + 3 ADP C10H12N5O10P2 + 3 H+ + hRNAP_inact + 3 Phosphate + 6538 Diphosphate | several | - | - | -
TU524_cleavage_cplx | RNase_III_dim + TU524_mRNA ⇌ TU524_mRNA_cleav_cplx | several | - | - | -
TU524_cleavage | TU524_mRNA_cleav_cplx + 1869 H2O → RNase_III_dim_inact + 458 AMP C10H12N5O7P + b3766_v1_mRNA + b3769_v1_mRNA + b3770_v2_mRNA + b3771_v2_mRNA + b3772_v2_mRNA + 482 CMP C9H12N3O8P + 512 GMP C10H12N5O8P + 1869 H+ + 413 UMP C9H11N2O9P | several | - | - | -
b3766_v1_mRNA_CONV | b3766_v1_mRNA → b3766_mRNA_1 | several | - | - | -
tl_ini_b3766_0_rib | b3766_mRNA_1 → rib_ini_b3766_0 | several | - | - | -
tl_elo_b3766_0_rib1 | rib_ini_b3766_0 → rib_70_elo1_b3766_0_cplx | several | - | - | -
tl_elo_b3766_0_rib2 | rib_70_elo1_b3766_0_cplx → rib_70_elo2_b3766_0_cplx | several | - | - | -
tl_term_b3766_0_rib1 | rib_70_elo2_b3766_0_cplx ⇌ tl_term_b3766_0_rib_cplx | several | - | - | -
tl_term_b3766_0_rib2 | tl_term_b3766_0_rib_cplx → b3766_mRNA_2 | several | - | - | -
b3766_mRNA_degr1 | Orn_dim + 24 ATP C10H12N5O13P3 + b3766_mRNA_2 + degradosome + 24 H2O ⇌ 24 ADP C10H12N5O10P2 + b3766_mRNA_2_degr + 24 H+ + 24 Phosphate | several | - | - | -
b3766_mRNA_degr2 | b3766_mRNA_2_degr + 98 H2O → Orn_dim_inact + 19 AMP C10H12N5O7P + ATP C10H12N5O13P3 + 21 CMP C9H12N3O8P + degradosome_inact + 32 GMP C10H12N5O8P + 98 H+ + 26 UMP C9H11N2O9P | several | - | - | -
b3766_CONV2 | b3766_mRNA_2 → b3766_mRNA_1 | several | - | - | -
tl_ini_b3766_1_rib | b3766_mRNA_1 + fmet_tRNA_met + H2O + rib_30_ini + rib_50 → IF1_inact + IF2-GDP + IF3_inact + H+ + Phosphate + rib_ini_b3766_1 | several | - | - | -
b3769_v1_mRNA_CONV | b3769_v1_mRNA → b3769_mRNA_1 | several | - | - | -
tl_ini_b3769_1_rib | b3769_mRNA_1 + fmet_tRNA_met + H2O + rib_30_ini + rib_50 → IF1_inact + IF2-GDP + IF3_inact + H+ + Phosphate + rib_ini_b3769_1 | several | - | - | -
tl_ini_b3769_2_rib | b3769_mRNA_1 + 2 fmet_tRNA_met + 2 H2O + 2 rib_30_ini + 2 rib_50 → 2 IF1_inact + 2 IF2-GDP + 2 IF3_inact + 2 H+ + 2 Phosphate + rib_ini_b3769_2 | several | - | - | -
tl_ini_b3769_5_rib | b3769_mRNA_1 + 5 fmet_tRNA_met + 5 H2O + 5 rib_30_ini + 5 rib_50 → 5 IF1_inact + 5 IF2-GDP + 5 IF3_inact + 5 H+ + 5 Phosphate + rib_ini_b3769_5 | several | - | - | -
b3770_v2_mRNA_CONV | b3770_v2_mRNA → b3770_mRNA_1 | several | - | - | -
tl_ini_b3770_18_rib | b3770_mRNA_1 + 18 fmet_tRNA_met + 18 H2O + 18 rib_30_ini + 18 rib_50 → 18 IF1_inact + 18 IF2-GDP + 18 IF3_inact + 18 H+ + 18 Phosphate + rib_ini_b3770_18 | several | - | - | -
tl_ini_b3770_1_rib | b3770_mRNA_1 + fmet_tRNA_met + H2O + rib_30_ini + rib_50 → IF1_inact + IF2-GDP + IF3_inact + H+ + Phosphate + rib_ini_b3770_1 | several | - | - | -
tl_ini_b3770_9_rib | b3770_mRNA_1 + 9 fmet_tRNA_met + 9 H2O + 9 rib_30_ini + 9 rib_50 → 9 IF1_inact + 9 IF2-GDP + 9 IF3_inact + 9 H+ + 9 Phosphate + rib_ini_b3770_9 | several | - | - | -
b3771_v2_mRNA_CONV | b3771_v2_mRNA → b3771_mRNA_1 | several | - | - | -
tl_ini_b3771_18_rib | b3771_mRNA_1 + 18 fmet_tRNA_met + 18 H2O + 18 rib_30_ini + 18 rib_50 → 18 IF1_inact + 18 IF2-GDP + 18 IF3_inact + 18 H+ + 18 Phosphate + rib_ini_b3771_18 | several | - | - | -
tl_ini_b3771_1_rib | b3771_mRNA_1 + fmet_tRNA_met + H2O + rib_30_ini + rib_50 → IF1_inact + IF2-GDP + IF3_inact + H+ + Phosphate + rib_ini_b3771_1 | several | - | - | -
tl_ini_b3771_36_rib | b3771_mRNA_1 + 36 fmet_tRNA_met + 36 H2O + 36 rib_30_ini + 36 rib_50 → 36 IF1_inact + 36 IF2-GDP + 36 IF3_inact + 36 H+ + 36 Phosphate + rib_ini_b3771_36 | several | - | - | -
b3772_v2_mRNA_CONV | b3772_v2_mRNA → b3772_mRNA_1 | several | - | - | -
TU525_DNA_act_bind | TU525_DNA_neu → TU525_DNA_act | several | - | - | -
tscr_ini_TU525 | RNAP_70 + TU525_DNA_act + 4 ATP C10H12N5O13P3 + 6 CTP C9H12N3O14P3 + 2 GTP C10H12N5O14P3 + 4 UTP C9H11N2O15P3 → RpoD_mono_inact + 15 Diphosphate + transcr_ini_TU525_cplx | several | - | - | -
tscr_elo_TU525_ini_rho_dep | GreA_mono + GreB_mono + Mfd_mono + NusA_mono + NusG_mono + Rho_hexa + RpoZ_mono + transcr_ini_TU525_cplx ⇌ transcr_elo_TU525_cplx | several | - | - | -
tscr_elo_term_TU525_rho_dep | 1503 ATP C10H12N5O13P3 + 1750 CTP C9H12N3O14P3 + 1881 GTP C10H12N5O14P3 + 3 H2O + transcr_elo_TU525_cplx + 1407 UTP C9H11N2O15P3 → GreA_mono_inact + GreB_mono_inact + Mfd_mono_inact + NusA_mono_inact + NusG_mono_inact + Rho_hexa_inact + RpoZ_mono_inact + TU525_DNA_neu + TU525_mRNA + 3 ADP C10H12N5O10P2 + 3 H+ + hRNAP_inact + 3 Phosphate + 6538 Diphosphate | several | - | - | -
TU525_cleavage_cplx | RNase_III_dim + TU525_mRNA ⇌ TU525_mRNA_cleav_cplx | several | - | - | -
TU525_cleavage | TU525_mRNA_cleav_cplx + 1869 H2O → RNase_III_dim_inact + 458 AMP C10H12N5O7P + b3766_mRNA + b3769_mRNA + b3770_v1_mRNA + b3771_v1_mRNA + b3772_v1_mRNA + 482 CMP C9H12N3O8P + 512 GMP C10H12N5O8P + 1869 H+ + 413 UMP C9H11N2O9P | several | - | - | -
b3766_mRNA_CONV | b3766_mRNA → b3766_mRNA_1 | several | - | - | -
b3769_mRNA_CONV | b3769_mRNA → b3769_mRNA_1 | several | - | - | -
b3770_v1_mRNA_CONV | b3770_v1_mRNA → b3770_mRNA_1 | several | - | - | -
b3771_v1_mRNA_CONV | b3771_v1_mRNA → b3771_mRNA_1 | several | - | - | -
b3772_v1_mRNA_CONV | b3772_v1_mRNA → b3772_mRNA_1 | several | - | - | -
TU526_DNA_act_bind | TU526_DNA_neu → TU526_DNA_act | several | - | - | -
tscr_ini_TU526 | RNAP_70 + TU526_DNA_act + 8 ATP C10H12N5O13P3 + 3 CTP C9H12N3O14P3 + 4 GTP C10H12N5O14P3 + UTP C9H11N2O15P3 → RpoD_mono_inact + 15 Diphosphate + transcr_ini_TU526_cplx | several | - | - | -
tscr_elo_TU526_ini_rho_dep | GreA_mono + GreB_mono + Mfd_mono + NusA_mono + NusG_mono + Rho_hexa + RpoZ_mono + transcr_ini_TU526_cplx ⇌ transcr_elo_TU526_cplx | several | - | - | -
tscr_elo_term_TU526_rho_dep | 976 ATP C10H12N5O13P3 + 1192 CTP C9H12N3O14P3 + 1292 GTP C10H12N5O14P3 + 3 H2O + transcr_elo_TU526_cplx + 919 UTP C9H11N2O15P3 → GreA_mono_inact + GreB_mono_inact + Mfd_mono_inact + NusA_mono_inact + NusG_mono_inact + Rho_hexa_inact + RpoZ_mono_inact + TU526_DNA_neu + TU526_mRNA + 3 ADP C10H12N5O10P2 + 3 H+ + hRNAP_inact + 3 Phosphate + 4376 Diphosphate | several | - | - | -
TU526_cleavage_cplx | RNase_III_dim + TU526_mRNA ⇌ TU526_mRNA_cleav_cplx | several | - | - | -
TU526_cleavage | TU526_mRNA_cleav_cplx + 68 H2O → RNase_III_dim_inact + 26 AMP C10H12N5O7P + b3770_mRNA + b3771_mRNA + b3772_mRNA + 14 CMP C9H12N3O8P + 15 GMP C10H12N5O8P + 68 H+ + 11 UMP C9H11N2O9P | several | - | - | -
b3770_mRNA_CONV | b3770_mRNA → b3770_mRNA_1 | several | - | - | -
b3771_mRNA_CONV | b3771_mRNA → b3771_mRNA_1 | several | - | - | -
b3772_mRNA_CONV | b3772_mRNA → b3772_mRNA_1 | several | - | - | -
TU564_DNA_act_bind | TU564_DNA_neu → TU564_DNA_act | several | - | - | -
tscr_ini_TU564 | RNAP_70 + TU564_DNA_act + 4 ATP C10H12N5O13P3 + 2 CTP C9H12N3O14P3 + 3 GTP C10H12N5O14P3 + 7 UTP C9H11N2O15P3 → RpoD_mono_inact + 15 Diphosphate + transcr_ini_TU564_cplx | several | - | - | -
tscr_elo_TU564_ini_rho_dep | GreA_mono + GreB_mono + Mfd_mono + NusA_mono + NusG_mono + Rho_hexa + RpoZ_mono + transcr_ini_TU564_cplx ⇌ transcr_elo_TU564_cplx | several | - | - | -
tscr_elo_term_TU564_rho_dep | 568 ATP C10H12N5O13P3 + 503 CTP C9H12N3O14P3 + 563 GTP C10H12N5O14P3 + 3 H2O + transcr_elo_TU564_cplx + 471 UTP C9H11N2O15P3 → GreA_mono_inact + GreB_mono_inact + Mfd_mono_inact + NusA_mono_inact + NusG_mono_inact + Rho_hexa_inact + RpoZ_mono_inact + TU564_DNA_neu + TU564_mRNA + 3 ADP C10H12N5O10P2 + 3 H+ + hRNAP_inact + 3 Phosphate + 2102 Diphosphate | several | - | - | -
TU564_cleavage_cplx | RNase_III_dim + TU564_mRNA ⇌ TU564_mRNA_cleav_cplx | several | - | - | -
TU564_cleavage | TU564_mRNA_cleav_cplx + 160 H2O → RNase_III_dim_inact + 37 AMP C10H12N5O7P + b0911_v1_mRNA + b0912_v1_mRNA + 37 CMP C9H12N3O8P + 37 GMP C10H12N5O8P + 160 H+ + 48 UMP C9H11N2O9P | several | - | - | -
b0911_v1_mRNA_CONV | b0911_v1_mRNA → b0911_mRNA_1 | several | - | - | -
b0912_v1_mRNA_CONV | b0912_v1_mRNA → b0912_mRNA_1 | several | - | - | -
tl_ini_b0912_1_rib | b0912_mRNA_1 + fmet_tRNA_met + H2O + rib_30_ini + rib_50 → IF1_inact + IF2-GDP + IF3_inact + H+ + Phosphate + rib_ini_b0912_1 | several | - | - | -
tl_ini_b0912_2_rib | b0912_mRNA_1 + 2 fmet_tRNA_met + 2 H2O + 2 rib_30_ini + 2 rib_50 → 2 IF1_inact + 2 IF2-GDP + 2 IF3_inact + 2 H+ + 2 Phosphate + rib_ini_b0912_2 | several | - | - | -
tl_ini_b0912_5_rib | b0912_mRNA_1 + 5 fmet_tRNA_met + 5 H2O + 5 rib_30_ini + 5 rib_50 → 5 IF1_inact + 5 IF2-GDP + 5 IF3_inact + 5 H+ + 5 Phosphate + rib_ini_b0912_5 | several | - | - | -
TU565_DNA_act_bind | TU565_DNA_neu → TU565_DNA_act | several | - | - | -
tscr_ini_TU565 | RNAP_70 + TU565_DNA_act + 4 ATP C10H12N5O13P3 + 2 CTP C9H12N3O14P3 + 3 GTP C10H12N5O14P3 + 7 UTP C9H11N2O15P3 → RpoD_mono_inact + 15 Diphosphate + transcr_ini_TU565_cplx | several | - | - | -
tscr_elo_TU565_ini_rho_dep | GreA_mono + GreB_mono + Mfd_mono + NusA_mono + NusG_mono + Rho_hexa + RpoZ_mono + transcr_ini_TU565_cplx ⇌ transcr_elo_TU565_cplx | several | - | - | -
tscr_elo_term_TU565_rho_dep | 568 ATP C10H12N5O13P3 + 503 CTP C9H12N3O14P3 + 563 GTP C10H12N5O14P3 + 3 H2O + transcr_elo_TU565_cplx + 471 UTP C9H11N2O15P3 → GreA_mono_inact + GreB_mono_inact + Mfd_mono_inact + NusA_mono_inact + NusG_mono_inact + Rho_hexa_inact + RpoZ_mono_inact + TU565_DNA_neu + TU565_mRNA + 3 ADP C10H12N5O10P2 + 3 H+ + hRNAP_inact + 3 Phosphate + 2102 Diphosphate | several | - | - | -
TU565_cleavage_cplx | RNase_III_dim + TU565_mRNA ⇌ TU565_mRNA_cleav_cplx | several | - | - | -
TU565_cleavage | TU565_mRNA_cleav_cplx + 160 H2O → RNase_III_dim_inact + 37 AMP C10H12N5O7P + b0911_mRNA + b0912_mRNA + 37 CMP C9H12N3O8P + 37 GMP C10H12N5O8P + 160 H+ + 48 UMP C9H11N2O9P | several | - | - | -
b0911_mRNA_CONV | b0911_mRNA → b0911_mRNA_1 | several | - | - | -
b0912_mRNA_CONV | b0912_mRNA → b0912_mRNA_1 | several | - | - | -
TU582_DNA_act_bind | TU582_DNA_neu → TU582_DNA_act | several | - | - | -
tscr_ini_TU582 | RNAP_70 + TU582_DNA_act + 5 ATP C10H12N5O13P3 + 4 CTP C9H12N3O14P3 + 3 GTP C10H12N5O14P3 + 4 UTP C9H11N2O15P3 → RpoD_mono_inact + 15 Diphosphate + transcr_ini_TU582_cplx | several | - | - | -
tscr_elo_TU582_ini | GreA_mono + GreB_mono + Mfd_mono + NusA_mono + NusG_mono + RpoZ_mono + transcr_ini_TU582_cplx ⇌ transcr_elo_TU582_cplx | several | - | - | -
tscr_elo_term_TU582 | 466 ATP C10H12N5O13P3 + 517 CTP C9H12N3O14P3 + 506 GTP C10H12N5O14P3 + transcr_elo_TU582_cplx + 430 UTP C9H11N2O15P3 → GreA_mono_inact + GreB_mono_inact + Mfd_mono_inact + NusA_mono_inact + NusG_mono_inact + RpoZ_mono_inact + TU582_DNA_neu + b1286_v1_mRNA + hRNAP_inact + 1919 Diphosphate | several | - | - | -
b1286_v1_mRNA_CONV | b1286_v1_mRNA → b1286_mRNA_1 | several | - | - | -
tl_ini_b1286_18_rib | b1286_mRNA_1 + 18 fmet_tRNA_met + 18 H2O + 18 rib_30_ini + 18 rib_50 → 18 IF1_inact + 18 IF2-GDP + 18 IF3_inact + 18 H+ + 18 Phosphate + rib_ini_b1286_18 | several | - | - | -
tl_ini_b1286_1_rib | b1286_mRNA_1 + fmet_tRNA_met + H2O + rib_30_ini + rib_50 → IF1_inact + IF2-GDP + IF3_inact + H+ + Phosphate + rib_ini_b1286_1 | several | - | - | -
tl_ini_b1286_37_rib | b1286_mRNA_1 + 37 fmet_tRNA_met + 37 H2O + 37 rib_30_ini + 37 rib_50 → 37 IF1_inact + 37 IF2-GDP + 37 IF3_inact + 37 H+ + 37 Phosphate + rib_ini_b1286_37 | several | - | - | -
TU583_DNA_act_bind | TU583_DNA_neu → TU583_DNA_act | several | - | - | -
tscr_ini_TU583 | RNAP_70 + TU583_DNA_act + 5 ATP C10H12N5O13P3 + 4 CTP C9H12N3O14P3 + 3 GTP C10H12N5O14P3 + 4 UTP C9H11N2O15P3 → RpoD_mono_inact + 15 Diphosphate + transcr_ini_TU583_cplx | several | - | - | -
tscr_elo_TU583_ini | GreA_mono + GreB_mono + Mfd_mono + NusA_mono + NusG_mono + RpoZ_mono + transcr_ini_TU583_cplx ⇌ transcr_elo_TU583_cplx | several | - | - | -
tscr_elo_term_TU583 | 466 ATP C10H12N5O13P3 + 517 CTP C9H12N3O14P3 + 506 GTP C10H12N5O14P3 + transcr_elo_TU583_cplx + 430 UTP C9H11N2O15P3 → GreA_mono_inact + GreB_mono_inact + Mfd_mono_inact + NusA_mono_inact + NusG_mono_inact + RpoZ_mono_inact + TU583_DNA_neu + b1286_mRNA + hRNAP_inact + 1919 Diphosphate | several | - | - | -
b1286_mRNA_CONV | b1286_mRNA → b1286_mRNA_1 | several | - | - | -
TU601_DNA_act_bind | TU601_DNA_neu → TU601_DNA_act | several | - | - | -
tscr_ini_TU601 | RNAP_70 + TU601_DNA_act + 9 ATP C10H12N5O13P3 + CTP C9H12N3O14P3 + 3 GTP C10H12N5O14P3 + 3 UTP C9H11N2O15P3 → RpoD_mono_inact + 15 Diphosphate + transcr_ini_TU601_cplx | several | - | - | -
tscr_elo_TU601_ini_rho_dep | GreA_mono + GreB_mono + Mfd_mono + NusA_mono + NusG_mono + Rho_hexa + RpoZ_mono + transcr_ini_TU601_cplx ⇌ transcr_elo_TU601_cplx | several | - | - | -
tscr_elo_term_TU601_rho_dep | 187 ATP C10H12N5O13P3 + 186 CTP C9H12N3O14P3 + 190 GTP C10H12N5O14P3 + 3 H2O + transcr_elo_TU601_cplx + 171 UTP C9H11N2O15P3 → GreA_mono_inact + GreB_mono_inact + Mfd_mono_inact + NusA_mono_inact + NusG_mono_inact + Rho_hexa_inact + RpoZ_mono_inact + TU601_DNA_neu + TU601_mRNA + 3 ADP C10H12N5O10P2 + 3 H+ + hRNAP_inact + 3 Phosphate + 731 Diphosphate | several | - | - | -
TU601_cleavage_cplx | RNase_III_dim + TU601_mRNA ⇌ TU601_mRNA_cleav_cplx | several | - | - | -
TU601_cleavage | TU601_mRNA_cleav_cplx + 52 H2O → RNase_III_dim_inact + 11 AMP C10H12N5O7P + b1088_v1_mRNA + b1089_v1_mRNA + 10 CMP C9H12N3O8P + 17 GMP C10H12N5O8P + 52 H+ + 13 UMP C9H11N2O9P | several | - | - | -
b1088_v1_mRNA_CONV | b1088_v1_mRNA → b1088_mRNA_1 | several | - | - | -
tl_ini_b1088_10_rib | b1088_mRNA_1 + 10 fmet_tRNA_met + 10 H2O + 10 rib_30_ini + 10 rib_50 → 10 IF1_inact + 10 IF2-GDP + 10 IF3_inact + 10 H+ + 10 Phosphate + rib_ini_b1088_10 | several | - | - | -
tl_ini_b1088_1_rib | b1088_mRNA_1 + fmet_tRNA_met + H2O + rib_30_ini + rib_50 → IF1_inact + IF2-GDP + IF3_inact + H+ + Phosphate + rib_ini_b1088_1 | several | - | - | -
tl_ini_b1088_5_rib | b1088_mRNA_1 + 5 fmet_tRNA_met + 5 H2O + 5 rib_30_ini + 5 rib_50 → 5 IF1_inact + 5 IF2-GDP + 5 IF3_inact + 5 H+ + 5 Phosphate + rib_ini_b1088_5 | several | - | - | -
b1089_v1_mRNA_CONV | b1089_v1_mRNA → b1089_mRNA_1 | several | - | - | -
TU602_DNA_act_bind | TU602_DNA_neu → TU602_DNA_act | several | - | - | -
tscr_ini_TU602 | RNAP_70 + TU602_DNA_act + 9 ATP C10H12N5O13P3 + CTP C9H12N3O14P3 + 3 GTP C10H12N5O14P3 + 3 UTP C9H11N2O15P3 → RpoD_mono_inact + 15 Diphosphate + transcr_ini_TU602_cplx | several | - | - | -
tscr_elo_TU602_ini_rho_dep | GreA_mono + GreB_mono + Mfd_mono + NusA_mono + NusG_mono + Rho_hexa + RpoZ_mono + transcr_ini_TU602_cplx ⇌ transcr_elo_TU602_cplx | several | - | - | -
tscr_elo_term_TU602_rho_dep | 187 ATP C10H12N5O13P3 + 186 CTP C9H12N3O14P3 + 190 GTP C10H12N5O14P3 + 3 H2O + transcr_elo_TU602_cplx + 171 UTP C9H11N2O15P3 → GreA_mono_inact + GreB_mono_inact + Mfd_mono_inact + NusA_mono_inact + NusG_mono_inact + Rho_hexa_inact + RpoZ_mono_inact + TU602_DNA_neu + TU602_mRNA + 3 ADP C10H12N5O10P2 + 3 H+ + hRNAP_inact + 3 Phosphate + 731 Diphosphate | several | - | - | -
TU602_cleavage_cplx | RNase_III_dim + TU602_mRNA ⇌ TU602_mRNA_cleav_cplx | several | - | - | -
TU602_cleavage | TU602_mRNA_cleav_cplx + 52 H2O → RNase_III_dim_inact + 11 AMP C10H12N5O7P + b1088_mRNA + b1089_mRNA + 10 CMP C9H12N3O8P + 17 GMP C10H12N5O8P + 52 H+ + 13 UMP C9H11N2O9P | several | - | - | -
b1088_mRNA_CONV | b1088_mRNA → b1088_mRNA_1 | several | - | - | -
b1089_mRNA_CONV | b1089_mRNA → b1089_mRNA_1 | several | - | - | -
TU682_DNA_act_bind | TU682_DNA_neu → TU682_DNA_act | several | - | - | -
tscr_ini_TU682 | RNAP_70 + TU682_DNA_act + 5 ATP C10H12N5O13P3 + 4 CTP C9H12N3O14P3 + 2 GTP C10H12N5O14P3 + 5 UTP C9H11N2O15P3 → RpoD_mono_inact + 15 Diphosphate + transcr_ini_TU682_cplx | several | - | - | -
tscr_elo_TU682_ini_rho_dep | GreA_mono + GreB_mono + Mfd_mono + NusA_mono + NusG_mono + Rho_hexa + RpoZ_mono + transcr_ini_TU682_cplx ⇌ transcr_elo_TU682_cplx | several | - | - | -
tscr_elo_term_TU682_rho_dep | 112 ATP C10H12N5O13P3 + 146 CTP C9H12N3O14P3 + 129 GTP C10H12N5O14P3 + 3 H2O + transcr_elo_TU682_cplx + 117 UTP C9H11N2O15P3 → GreA_mono_inact + GreB_mono_inact + Mfd_mono_inact + NusA_mono_inact + NusG_mono_inact + Rho_hexa_inact + RpoZ_mono_inact + TU682_DNA_neu + TU682_mRNA + 3 ADP C10H12N5O10P2 + 3 H+ + hRNAP_inact + 3 Phosphate + 501 Diphosphate | several | - | - | -
TU682_cleavage_cplx | RNase_III_dim + TU682_mRNA ⇌ TU682_mRNA_cleav_cplx | several | - | - | -
TU682_cleavage | TU682_mRNA_cleav_cplx + 17 H2O → RNase_III_dim_inact + 6 AMP C10H12N5O7P + b3703_v1_mRNA + b3704_v1_mRNA + 5 CMP C9H12N3O8P + 2 GMP C10H12N5O8P + 17 H+ + 3 UMP C9H11N2O9P | several | - | - | -
b3703_v1_mRNA_CONV | b3703_v1_mRNA → b3703_mRNA_1 | several | - | - | -
b3704_v1_mRNA_CONV | b3704_v1_mRNA → b3704_mRNA_1 | several | - | - | -
TU743_DNA_act_bind | TU743_DNA_neu → TU743_DNA_act | several | - | - | -
tscr_ini_TU743 | RNAP_70 + TU743_DNA_act + 5 ATP C10H12N5O13P3 + 4 CTP C9H12N3O14P3 + 2 GTP C10H12N5O14P3 + 5 UTP C9H11N2O15P3 → RpoD_mono_inact + 15 Diphosphate + transcr_ini_TU743_cplx | several | - | - | -
tscr_elo_TU743_ini_rho_dep | GreA_mono + GreB_mono + Mfd_mono + NusA_mono + NusG_mono + Rho_hexa + RpoZ_mono + transcr_ini_TU743_cplx ⇌ transcr_elo_TU743_cplx | several | - | - | -
tscr_elo_term_TU743_rho_dep | 112 ATP C10H12N5O13P3 + 146 CTP C9H12N3O14P3 + 129 GTP C10H12N5O14P3 + 3 H2O + transcr_elo_TU743_cplx + 117 UTP C9H11N2O15P3 → GreA_mono_inact + GreB_mono_inact + Mfd_mono_inact + NusA_mono_inact + NusG_mono_inact + Rho_hexa_inact + RpoZ_mono_inact + TU743_DNA_neu + TU743_mRNA + 3 ADP C10H12N5O10P2 + 3 H+ + hRNAP_inact + 3 Phosphate + 501 Diphosphate | several | - | - | -
TU743_cleavage_cplx | RNase_III_dim + TU743_mRNA ⇌ TU743_mRNA_cleav_cplx | several | - | - | -
TU743_cleavage | TU743_mRNA_cleav_cplx + 17 H2O → RNase_III_dim_inact + 6 AMP C10H12N5O7P + b3703_mRNA + b3704_mRNA + 5 CMP C9H12N3O8P + 2 GMP C10H12N5O8P + 17 H+ + 3 UMP C9H11N2O9P | several | - | - | -
b3703_mRNA_CONV | b3703_mRNA → b3703_mRNA_1 | several | - | - | -
b3704_mRNA_CONV | b3704_mRNA → b3704_mRNA_1 | several | - | - | -
TU788_DNA_act_bind | TU788_DNA_neu → TU788_DNA_act | several | - | - | -
tscr_ini_TU788 | RNAP_70 + TU788_DNA_act + 8 ATP C10H12N5O13P3 + CTP C9H12N3O14P3 + 3 GTP C10H12N5O14P3 + 4 UTP C9H11N2O15P3 → RpoD_mono_inact + 15 Diphosphate + transcr_ini_TU788_cplx | several | - | - | -
tscr_elo_TU788_ini_rho_dep | GreA_mono + GreB_mono + Mfd_mono + NusA_mono + NusG_mono + Rho_hexa + RpoZ_mono + transcr_ini_TU788_cplx ⇌ transcr_elo_TU788_cplx | several | - | - | -
tscr_elo_term_TU788_rho_dep | 212 ATP C10H12N5O13P3 + 231 CTP C9H12N3O14P3 + 280 GTP C10H12N5O14P3 + 3 H2O + transcr_elo_TU788_cplx + 227 UTP C9H11N2O15P3 → GreA_mono_inact + GreB_mono_inact + Mfd_mono_inact + NusA_mono_inact + NusG_mono_inact + Rho_hexa_inact + RpoZ_mono_inact + TU788_DNA_neu + 3 ADP C10H12N5O10P2 + b3916_mRNA + 3 H+ + hRNAP_inact + 3 Phosphate + 947 Diphosphate | several | - | - | -
b3916_mRNA_CONV | b3916_mRNA → b3916_mRNA_1 | several | - | - | -
TU794_DNA_act_bind | TU794_DNA_neu → TU794_DNA_act | several | - | - | -
tscr_ini_TU794 | RNAP_70 + TU794_DNA_act + 4 ATP C10H12N5O13P3 + 6 CTP C9H12N3O14P3 + 2 GTP C10H12N5O14P3 + 4 UTP C9H11N2O15P3 → RpoD_mono_inact + 15 Diphosphate + transcr_ini_TU794_cplx | several | - | - | -
tscr_elo_TU794_ini_rho_dep | GreA_mono + GreB_mono + Mfd_mono + NusA_mono + NusG_mono + Rho_hexa + RpoZ_mono + transcr_ini_TU794_cplx ⇌ transcr_elo_TU794_cplx | several | - | - | -
tscr_elo_term_TU794_rho_dep | 654 ATP C10H12N5O13P3 + 661 CTP C9H12N3O14P3 + 747 GTP C10H12N5O14P3 + 3 H2O + transcr_elo_TU794_cplx + 601 UTP C9H11N2O15P3 → GreA_mono_inact + GreB_mono_inact + Mfd_mono_inact + NusA_mono_inact + NusG_mono_inact + Rho_hexa_inact + RpoZ_mono_inact + TU794_DNA_neu + 3 ADP C10H12N5O10P2 + b1276_v1_mRNA + 3 H+ + hRNAP_inact + 3 Phosphate + 2660 Diphosphate | several | - | - | -
b1276_v1_mRNA_CONV | b1276_v1_mRNA → b1276_mRNA_1 | several | - | - | -
tl_ini_b1276_1_rib | b1276_mRNA_1 + fmet_tRNA_met + H2O + rib_30_ini + rib_50 → IF1_inact + IF2-GDP + IF3_inact + H+ + Phosphate + rib_ini_b1276_1 | several | - | - | -
tl_ini_b1276_26_rib | b1276_mRNA_1 + 26 fmet_tRNA_met + 26 H2O + 26 rib_30_ini + 26 rib_50 → 26 IF1_inact + 26 IF2-GDP + 26 IF3_inact + 26 H+ + 26 Phosphate + rib_ini_b1276_26 | several | - | - | -
tl_ini_b1276_52_rib | b1276_mRNA_1 + 52 fmet_tRNA_met + 52 H2O + 52 rib_30_ini + 52 rib_50 → 52 IF1_inact + 52 IF2-GDP + 52 IF3_inact + 52 H+ + 52 Phosphate + rib_ini_b1276_52 | several | - | - | -
TU795_DNA_act_bind | TU795_DNA_neu → TU795_DNA_act | several | - | - | -
tscr_ini_TU795 | RNAP_70 + TU795_DNA_act + 4 ATP C10H12N5O13P3 + 6 CTP C9H12N3O14P3 + 2 GTP C10H12N5O14P3 + 4 UTP C9H11N2O15P3 → RpoD_mono_inact + 15 Diphosphate + transcr_ini_TU795_cplx | several | - | - | -
tscr_elo_TU795_ini_rho_dep | GreA_mono + GreB_mono + Mfd_mono + NusA_mono + NusG_mono + Rho_hexa + RpoZ_mono + transcr_ini_TU795_cplx ⇌ transcr_elo_TU795_cplx | several | - | - | -
tscr_elo_term_TU795_rho_dep | 654 ATP C10H12N5O13P3 + 661 CTP C9H12N3O14P3 + 747 GTP C10H12N5O14P3 + 3 H2O + transcr_elo_TU795_cplx + 601 UTP C9H11N2O15P3 → GreA_mono_inact + GreB_mono_inact + Mfd_mono_inact + NusA_mono_inact + NusG_mono_inact + Rho_hexa_inact + RpoZ_mono_inact + TU795_DNA_neu + 3 ADP C10H12N5O10P2 + b1276_mRNA + 3 H+ + hRNAP_inact + 3 Phosphate + 2660 Diphosphate | several | - | - | -
b1276_mRNA_CONV | b1276_mRNA → b1276_mRNA_1 | several | - | - | -
TU796_DNA_act_bind | TU796_DNA_neu → TU796_DNA_act | several | - | - | -
tscr_ini_TU796 | RNAP_70 + TU796_DNA_act + 6 ATP C10H12N5O13P3 + 3 CTP C9H12N3O14P3 + 4 GTP C10H12N5O14P3 + 3 UTP C9H11N2O15P3 → RpoD_mono_inact + 15 Diphosphate + transcr_ini_TU796_cplx | several | - | - | -
tscr_elo_TU796_ini_rho_dep | GreA_mono + GreB_mono + Mfd_mono + NusA_mono + NusG_mono + Rho_hexa + RpoZ_mono + transcr_ini_TU796_cplx ⇌ transcr_elo_TU796_cplx | several | - | - | -
tscr_elo_term_TU796_rho_dep | 576 ATP C10H12N5O13P3 + 700 CTP C9H12N3O14P3 + 745 GTP C10H12N5O14P3 + 3 H2O + transcr_elo_TU796_cplx + 564 UTP C9H11N2O15P3 → GreA_mono_inact + GreB_mono_inact + Mfd_mono_inact + NusA_mono_inact + NusG_mono_inact + Rho_hexa_inact + RpoZ_mono_inact + TU796_DNA_neu + 3 ADP C10H12N5O10P2 + b0118_mRNA + 3 H+ + hRNAP_inact + 3 Phosphate + 2582 Diphosphate | several | - | - | -
b0118_mRNA_CONV | b0118_mRNA → b0118_mRNA_1 | several | - | - | -
TU801_DNA_act_bind | TU801_DNA_neu → TU801_DNA_act | several | - | - | -
tscr_ini_TU801 | RNAP_70 + TU801_DNA_act + 7 ATP C10H12N5O13P3 + 4 CTP C9H12N3O14P3 + 3 GTP C10H12N5O14P3 + 2 UTP C9H11N2O15P3 → RpoD_mono_inact + 15 Diphosphate + transcr_ini_TU801_cplx | several | - | - | -
tscr_elo_TU801_ini_rho_dep | GreA_mono + GreB_mono + Mfd_mono + NusA_mono + NusG_mono + Rho_hexa + RpoZ_mono + transcr_ini_TU801_cplx ⇌ transcr_elo_TU801_cplx | several | - | - | -
tscr_elo_term_TU801_rho_dep | 2407 ATP C10H12N5O13P3 + 2611 CTP C9H12N3O14P3 + 2990 GTP C10H12N5O14P3 + 3 H2O + transcr_elo_TU801_cplx + 2218 UTP C9H11N2O15P3 → GreA_mono_inact + GreB_mono_inact + Mfd_mono_inact + NusA_mono_inact + NusG_mono_inact + Rho_hexa_inact + RpoZ_mono_inact + TU801_DNA_neu + TU801_mRNA + 3 ADP C10H12N5O10P2 + 3 H+ + hRNAP_inact + 3 Phosphate + 10223 Diphosphate | several | - | - | -
TU801_cleavage_cplx | RNase_III_dim + TU801_mRNA ⇌ TU801_mRNA_cleav_cplx | several | - | - | -
TU801_cleavage | TU801_mRNA_cleav_cplx + 282 H2O → RNase_III_dim_inact + 78 AMP C10H12N5O7P + b4167_v1_mRNA + b4168_v1_mRNA + b4169_v1_mRNA + b4170_v1_mRNA + b4171_v1_mRNA + b4172_v1_mRNA + b4173_v1_mRNA + b4174_v1_mRNA + b4175_v1_mRNA + 54 CMP C9H12N3O8P + 77 GMP C10H12N5O8P + 282 H+ + 65 UMP C9H11N2O9P | several | - | - | -
b4167_v1_mRNA_CONV | b4167_v1_mRNA → b4167_mRNA_1 | several | - | - | -
b4168_v1_mRNA_CONV | b4168_v1_mRNA → b4168_mRNA_1 | several | - | - | -
b4169_v1_mRNA_CONV | b4169_v1_mRNA → b4169_mRNA_1 | several | - | - | -
b4170_v1_mRNA_CONV | b4170_v1_mRNA → b4170_mRNA_1 | several | - | - | -
b4171_v1_mRNA_CONV | b4171_v1_mRNA → b4171_mRNA_1 | several | - | - | -
b4172_v1_mRNA_CONV | b4172_v1_mRNA → b4172_mRNA_1 | several | - | - | -
b4173_v1_mRNA_CONV | b4173_v1_mRNA → b4173_mRNA_1 | several | - | - | -
b4174_v1_mRNA_CONV | b4174_v1_mRNA → b4174_mRNA_1 | several | - | - | -
b4175_v1_mRNA_CONV | b4175_v1_mRNA → b4175_mRNA_1 | several | - | - | -
TU802_DNA_act_bind | TU802_DNA_neu → TU802_DNA_act | several | - | - | -
tscr_ini_TU802 | RNAP_70 + TU802_DNA_act + 7 ATP C10H12N5O13P3 + 4 CTP C9H12N3O14P3 + 3 GTP C10H12N5O14P3 + 2 UTP C9H11N2O15P3 → RpoD_mono_inact + 15 Diphosphate + transcr_ini_TU802_cplx | several | - | - | -
tscr_elo_TU802_ini_rho_dep | GreA_mono + GreB_mono + Mfd_mono + NusA_mono + NusG_mono + Rho_hexa + RpoZ_mono + transcr_ini_TU802_cplx ⇌ transcr_elo_TU802_cplx | several | - | - | -
tscr_elo_term_TU802_rho_dep | 2407 ATP C10H12N5O13P3 + 2611 CTP C9H12N3O14P3 + 2990 GTP C10H12N5O14P3 + 3 H2O + transcr_elo_TU802_cplx + 2218 UTP C9H11N2O15P3 → GreA_mono_inact + GreB_mono_inact + Mfd_mono_inact + NusA_mono_inact + NusG_mono_inact + Rho_hexa_inact + RpoZ_mono_inact + TU802_DNA_neu + TU802_mRNA + 3 ADP C10H12N5O10P2 + 3 H+ + hRNAP_inact + 3 Phosphate + 10223 Diphosphate | several | - | - | -
TU802_cleavage_cplx | RNase_III_dim + TU802_mRNA ⇌ TU802_mRNA_cleav_cplx | several | - | - | -
TU802_cleavage | TU802_mRNA_cleav_cplx + 282 H2O → RNase_III_dim_inact + 78 AMP C10H12N5O7P + b4167_mRNA + b4168_mRNA + b4169_mRNA + b4170_mRNA + b4171_mRNA + b4172_mRNA + b4173_mRNA + b4174_mRNA + b4175_mRNA + 54 CMP C9H12N3O8P + 77 GMP C10H12N5O8P + 282 H+ + 65 UMP C9H11N2O9P | several | - | - | -
b4167_mRNA_CONV | b4167_mRNA → b4167_mRNA_1 | several | - | - | -
b4168_mRNA_CONV | b4168_mRNA → b4168_mRNA_1 | several | - | - | -
b4169_mRNA_CONV | b4169_mRNA → b4169_mRNA_1 | several | - | - | -
b4170_mRNA_CONV | b4170_mRNA → b4170_mRNA_1 | several | - | - | -
b4171_mRNA_CONV | b4171_mRNA → b4171_mRNA_1 | several | - | - | -
b4172_mRNA_CONV | b4172_mRNA → b4172_mRNA_1 | several | - | - | -
b4173_mRNA_CONV | b4173_mRNA → b4173_mRNA_1 | several | - | - | -
b4174_mRNA_CONV | b4174_mRNA → b4174_mRNA_1 | several | - | - | -
b4175_mRNA_CONV | b4175_mRNA → b4175_mRNA_1 | several | - | - | -
TU870_DNA_act_bind | TU870_DNA_neu → TU870_DNA_act | several | - | - | -
tscr_ini_TU870 | RNAP_70 + TU870_DNA_act + 6 ATP C10H12N5O13P3 + CTP C9H12N3O14P3 + 4 GTP C10H12N5O14P3 + 5 UTP C9H11N2O15P3 → RpoD_mono_inact + 15 Diphosphate + transcr_ini_TU870_cplx | several | - | - | -
tscr_elo_TU870_ini | GreA_mono + GreB_mono + Mfd_mono + NusA_mono + NusG_mono + RpoZ_mono + transcr_ini_TU870_cplx ⇌ transcr_elo_TU870_cplx | several | - | - | -
tscr_elo_term_TU870 | 356 ATP C10H12N5O13P3 + 348 CTP C9H12N3O14P3 + 395 GTP C10H12N5O14P3 + transcr_elo_TU870_cplx + 368 UTP C9H11N2O15P3 → GreA_mono_inact + GreB_mono_inact + Mfd_mono_inact + NusA_mono_inact + NusG_mono_inact + RpoZ_mono_inact + TU870_DNA_neu + TU870_mRNA + hRNAP_inact + 1467 Diphosphate | several | - | - | -
TU870_cleavage_cplx | RNase_III_dim + TU870_mRNA ⇌ TU870_mRNA_cleav_cplx | several | - | - | -
TU870_cleavage | TU870_mRNA_cleav_cplx + 23 H2O → RNase_III_dim_inact + 10 AMP C10H12N5O7P + b0406_mRNA + b0407_mRNA + 4 GMP C10H12N5O8P + 23 H+ + 8 UMP C9H11N2O9P | several | - | - | -
b0406_mRNA_CONV | b0406_mRNA → b0406_mRNA_1 | several | - | - | -
tl_ini_b0406_11_rib | b0406_mRNA_1 + 11 fmet_tRNA_met + 11 H2O + 11 rib_30_ini + 11 rib_50 → 11 IF1_inact + 11 IF2-GDP + 11 IF3_inact + 11 H+ + 11 Phosphate + rib_ini_b0406_11 | several | - | - | -
tl_ini_b0406_1_rib | b0406_mRNA_1 + fmet_tRNA_met + H2O + rib_30_ini + rib_50 → IF1_inact + IF2-GDP + IF3_inact + H+ + Phosphate + rib_ini_b0406_1 | several | - | - | -
tl_ini_b0406_22_rib | b0406_mRNA_1 + 22 fmet_tRNA_met + 22 H2O + 22 rib_30_ini + 22 rib_50 → 22 IF1_inact + 22 IF2-GDP + 22 IF3_inact + 22 H+ + 22 Phosphate + rib_ini_b0406_22 | several | - | - | -
b0407_mRNA_CONV | b0407_mRNA → b0407_mRNA_1 | several | - | - | -
tl_ini_b0407_1_rib | b0407_mRNA_1 + fmet_tRNA_met + H2O + rib_30_ini + rib_50 → IF1_inact + IF2-GDP + IF3_inact + H+ + Phosphate + rib_ini_b0407_1 | several | - | - | -
tl_ini_b0407_3_rib | b0407_mRNA_1 + 3 fmet_tRNA_met + 3 H2O + 3 rib_30_ini + 3 rib_50 → 3 IF1_inact + 3 IF2-GDP + 3 IF3_inact + 3 H+ + 3 Phosphate + rib_ini_b0407_3 | several | - | - | -
tl_ini_b0407_6_rib | b0407_mRNA_1 + 6 fmet_tRNA_met + 6 H2O + 6 rib_30_ini + 6 rib_50 → 6 IF1_inact + 6 IF2-GDP + 6 IF3_inact + 6 H+ + 6 Phosphate + rib_ini_b0407_6 | several | - | - | -
TU871_DNA_act_bind | TU871_DNA_neu → TU871_DNA_act | several | - | - | -
tscr_ini_TU871 | RNAP_70 + TU871_DNA_act + 3 ATP C10H12N5O13P3 + 4 CTP C9H12N3O14P3 + 4 GTP C10H12N5O14P3 + 5 UTP C9H11N2O15P3 → RpoD_mono_inact + 15 Diphosphate + transcr_ini_TU871_cplx | several | - | - | -
tscr_elo_TU871_ini_rho_dep | GreA_mono + GreB_mono + Mfd_mono + NusA_mono + NusG_mono + Rho_hexa + RpoZ_mono + transcr_ini_TU871_cplx ⇌ transcr_elo_TU871_cplx | several | - | - | -
tscr_elo_term_TU871_rho_dep | 246 ATP C10H12N5O13P3 + 281 CTP C9H12N3O14P3 + 291 GTP C10H12N5O14P3 + 3 H2O + transcr_elo_TU871_cplx + 240 UTP C9H11N2O15P3 → GreA_mono_inact + GreB_mono_inact + Mfd_mono_inact + NusA_mono_inact + NusG_mono_inact + Rho_hexa_inact + RpoZ_mono_inact + TU871_DNA_neu + 3 ADP C10H12N5O10P2 + b0405_mRNA + 3 H+ + hRNAP_inact + 3 Phosphate + 1055 Diphosphate | several | - | - | -
b0405_mRNA_CONV | b0405_mRNA → b0405_mRNA_1 | several | - | - | -
tl_ini_b0405_10_rib | b0405_mRNA_1 + 10 fmet_tRNA_met + 10 H2O + 10 rib_30_ini + 10 rib_50 → 10 IF1_inact + 10 IF2-GDP + 10 IF3_inact + 10 H+ + 10 Phosphate + rib_ini_b0405_10 | several | - | - | -
tl_ini_b0405_1_rib | b0405_mRNA_1 + fmet_tRNA_met + H2O + rib_30_ini + rib_50 → IF1_inact + IF2-GDP + IF3_inact + H+ + Phosphate + rib_ini_b0405_1 | several | - | - | -
tl_ini_b0405_20_rib | b0405_mRNA_1 + 20 fmet_tRNA_met + 20 H2O + 20 rib_30_ini + 20 rib_50 → 20 IF1_inact + 20 IF2-GDP + 20 IF3_inact + 20 H+ + 20 Phosphate + rib_ini_b0405_20 | several | - | - | -
TU872_DNA_act_bind | TU872_DNA_neu → TU872_DNA_act | several | - | - | -
tscr_ini_TU872 | RNAP_70 + TU872_DNA_act + 7 ATP C10H12N5O13P3 + 3 CTP C9H12N3O14P3 + 5 GTP C10H12N5O14P3 + UTP C9H11N2O15P3 → RpoD_mono_inact + 15 Diphosphate + transcr_ini_TU872_cplx | several | - | - | -
tscr_elo_TU872_ini_rho_dep | GreA_mono + GreB_mono + Mfd_mono + NusA_mono + NusG_mono + Rho_hexa + RpoZ_mono + transcr_ini_TU872_cplx ⇌ transcr_elo_TU872_cplx | several | - | - | -
tscr_elo_term_TU872_rho_dep | 1575 ATP C10H12N5O13P3 + 1582 CTP C9H12N3O14P3 + 1769 GTP C10H12N5O14P3 + 3 H2O + transcr_elo_TU872_cplx + 1492 UTP C9H11N2O15P3 → GreA_mono_inact + GreB_mono_inact + Mfd_mono_inact + NusA_mono_inact + NusG_mono_inact + Rho_hexa_inact + RpoZ_mono_inact + TU872_DNA_neu + TU872_mRNA + 3 ADP C10H12N5O10P2 + 3 H+ + hRNAP_inact + 3 Phosphate + 6415 Diphosphate | several | - | - | -
TU872_cleavage_cplx | RNase_III_dim + TU872_mRNA ⇌ TU872_mRNA_cleav_cplx | several | - | - | -
TU872_cleavage | TU872_mRNA_cleav_cplx + 276 H2O → RNase_III_dim_inact + 63 AMP C10H12N5O7P + b3384_v5_mRNA + b3385_v5_mRNA + b3386_v5_mRNA + b3387_v4_mRNA + b3388_v2_mRNA + b3389_v1_mRNA + b3390_v1_mRNA + 52 CMP C9H12N3O8P + 76 GMP C10H12N5O8P + 276 H+ + 79 UMP C9H11N2O9P | several | - | - | -
b3384_v5_mRNA_CONV | b3384_v5_mRNA → b3384_mRNA_1 | several | - | - | -
b3385_v5_mRNA_CONV | b3385_v5_mRNA → b3385_mRNA_1 | several | - | - | -
tl_ini_b3385_14_rib | b3385_mRNA_1 + 14 fmet_tRNA_met + 14 H2O + 14 rib_30_ini + 14 rib_50 → 14 IF1_inact + 14 IF2-GDP + 14 IF3_inact + 14 H+ + 14 Phosphate + rib_ini_b3385_14 | several | - | - | -
tl_ini_b3385_1_rib | b3385_mRNA_1 + fmet_tRNA_met + H2O + rib_30_ini + rib_50 → IF1_inact + IF2-GDP + IF3_inact + H+ + Phosphate + rib_ini_b3385_1 | several | - | - | -
tl_ini_b3385_7_rib | b3385_mRNA_1 + 7 fmet_tRNA_met + 7 H2O + 7 rib_30_ini + 7 rib_50 → 7 IF1_inact + 7 IF2-GDP + 7 IF3_inact + 7 H+ + 7 Phosphate + rib_ini_b3385_7 | several | - | - | -
b3386_v5_mRNA_CONV | b3386_v5_mRNA → b3386_mRNA_1 | several | - | - | -
tl_ini_b3386_13_rib | b3386_mRNA_1 + 13 fmet_tRNA_met + 13 H2O + 13 rib_30_ini + 13 rib_50 → 13 IF1_inact + 13 IF2-GDP + 13 IF3_inact + 13 H+ + 13 Phosphate + rib_ini_b3386_13 | several | - | - | -
tl_ini_b3386_1_rib | b3386_mRNA_1 + fmet_tRNA_met + H2O + rib_30_ini + rib_50 → IF1_inact + IF2-GDP + IF3_inact + H+ + Phosphate + rib_ini_b3386_1 | several | - | - | -
tl_ini_b3386_6_rib | b3386_mRNA_1 + 6 fmet_tRNA_met + 6 H2O + 6 rib_30_ini + 6 rib_50 → 6 IF1_inact + 6 IF2-GDP + 6 IF3_inact + 6 H+ + 6 Phosphate + rib_ini_b3386_6 | several | - | - | -
b3387_v4_mRNA_CONV | b3387_v4_mRNA → b3387_mRNA_1 | several | - | - | -
tl_ini_b3387_16_rib | b3387_mRNA_1 + 16 fmet_tRNA_met + 16 H2O + 16 rib_30_ini + 16 rib_50 → 16 IF1_inact + 16 IF2-GDP + 16 IF3_inact + 16 H+ + 16 Phosphate + rib_ini_b3387_16 | several | - | - | -
tl_ini_b3387_1_rib | b3387_mRNA_1 + fmet_tRNA_met + H2O + rib_30_ini + rib_50 → IF1_inact + IF2-GDP + IF3_inact + H+ + Phosphate + rib_ini_b3387_1 | several | - | - | -
tl_ini_b3387_8_rib | b3387_mRNA_1 + 8 fmet_tRNA_met + 8 H2O + 8 rib_30_ini + 8 rib_50 → 8 IF1_inact + 8 IF2-GDP + 8 IF3_inact + 8 H+ + 8 Phosphate + rib_ini_b3387_8 | several | - | - | -
b3388_v2_mRNA_CONV | b3388_v2_mRNA → b3388_mRNA_1 | several | - | - | -
tl_ini_b3388_12_rib | b3388_mRNA_1 + 12 fmet_tRNA_met + 12 H2O + 12 rib_30_ini + 12 rib_50 → 12 IF1_inact + 12 IF2-GDP + 12 IF3_inact + 12 H+ + 12 Phosphate + rib_ini_b3388_12 | several | - | - | -
tl_ini_b3388_1_rib | b3388_mRNA_1 + fmet_tRNA_met + H2O + rib_30_ini + rib_50 → IF1_inact + IF2-GDP + IF3_inact + H+ + Phosphate + rib_ini_b3388_1 | several | - | - | -
tl_ini_b3388_25_rib | b3388_mRNA_1 + 25 fmet_tRNA_met + 25 H2O + 25 rib_30_ini + 25 rib_50 → 25 IF1_inact + 25 IF2-GDP + 25 IF3_inact + 25 H+ + 25 Phosphate + rib_ini_b3388_25 | several | - | - | -
b3389_v1_mRNA_CONV | b3389_v1_mRNA → b3389_mRNA_1 | several | - | - | -
tl_ini_b3389_10_rib | b3389_mRNA_1 + 10 fmet_tRNA_met + 10 H2O + 10 rib_30_ini + 10 rib_50 → 10 IF1_inact + 10 IF2-GDP + 10 IF3_inact + 10 H+ + 10 Phosphate + rib_ini_b3389_10 | several | - | - | -
tl_ini_b3389_1_rib | b3389_mRNA_1 + fmet_tRNA_met + H2O + rib_30_ini + rib_50 → IF1_inact + IF2-GDP + IF3_inact + H+ + Phosphate + rib_ini_b3389_1 | several | - | - | -
tl_ini_b3389_21_rib | b3389_mRNA_1 + 21 fmet_tRNA_met + 21 H2O + 21 rib_30_ini + 21 rib_50 → 21 IF1_inact + 21 IF2-GDP + 21 IF3_inact + 21 H+ + 21 Phosphate + rib_ini_b3389_21 | several | - | - | -
b3390_v1_mRNA_CONV | b3390_v1_mRNA → b3390_mRNA_1 | several | - | - | -
tl_ini_b3390_10_rib | b3390_mRNA_1 + 10 fmet_tRNA_met + 10 H2O + 10 rib_30_ini + 10 rib_50 → 10 IF1_inact + 10 IF2-GDP + 10 IF3_inact + 10 H+ + 10 Phosphate + rib_ini_b3390_10 | several | - | - | -
tl_ini_b3390_1_rib | b3390_mRNA_1 + fmet_tRNA_met + H2O + rib_30_ini + rib_50 → IF1_inact + IF2-GDP + IF3_inact + H+ + Phosphate + rib_ini_b3390_1 | several | - | - | -
tl_ini_b3390_5_rib | b3390_mRNA_1 + 5 fmet_tRNA_met + 5 H2O + 5 rib_30_ini + 5 rib_50 → 5 IF1_inact + 5 IF2-GDP + 5 IF3_inact + 5 H+ + 5 Phosphate + rib_ini_b3390_5 | several | - | - | -
TU873_DNA_act_bind | TU873_DNA_neu → TU873_DNA_act | several | - | - | -
tscr_ini_TU873 | RNAP_70 + TU873_DNA_act + 7 ATP C10H12N5O13P3 + 3 CTP C9H12N3O14P3 + 5 GTP C10H12N5O14P3 + UTP C9H11N2O15P3 → RpoD_mono_inact + 15 Diphosphate + transcr_ini_TU873_cplx | several | - | - | -
tscr_elo_TU873_ini_rho_dep | GreA_mono + GreB_mono + Mfd_mono + NusA_mono + NusG_mono + Rho_hexa + RpoZ_mono + transcr_ini_TU873_cplx ⇌ transcr_elo_TU873_cplx | several | - | - | -